Pathway: Metabolic pathways - Salmonella enterica subsp. enterica serovar Enteritidis EC20090135 (part 1 of 10)
KEGG pathway sena01100
Organism: Salmonella enterica subsp. enterica serovar Enteritidis EC20090135 (Prokaryotes > Bacteria > Enterobacteria > Salmonella)
Derived from the reference map by orthology, which does not show that the pathway is active here.
Class: Pathway map

Fatty acid biosynthesis, elongation (module M00083, complete in this genome):
1) Acetyl-[acyl-carrier protein] + Malonyl-[acyl-carrier protein] <=> Acetoacetyl-[acp]. Acetyl-[acyl-carrier protein] + Malonyl-[acyl-carrier protein] <=> Acetoacetyl-[acp] + CO2 + Acyl-carrier protein (R04355, EC 2.3.1.179, 2.3.1.41). Catalysed by 3-oxoacyl-[acyl-carrier-protein] synthase I: AU38_11940; 3-oxoacyl-[acyl-carrier-protein] synthase II: AU38_09585.
2) Acetoacetyl-[acp] <=> (3R)-3-Hydroxybutanoyl-[acyl-carrier protein]. (3R)-3-Hydroxybutanoyl-[acyl-carrier protein] + NADP+ <=> Acetoacetyl-[acp] + NADPH + H+ (R04533, EC 1.1.1.100). Catalysed by 3-oxoacyl-[acyl-carrier protein] reductase: fabG (AU38_09595).
3) (3R)-3-Hydroxybutanoyl-[acyl-carrier protein] <=> But-2-enoyl-[acyl-carrier protein]. (3R)-3-Hydroxybutanoyl-[acyl-carrier protein] <=> But-2-enoyl-[acyl-carrier protein] + H2O (R04428, EC 4.2.1.59). Catalysed by 3-hydroxyacyl-[acyl-carrier protein] dehydratase / trans-2-decenoyl-[acyl-carrier protein] isomerase: AU38_04815; 3-hydroxyacyl-[acyl-carrier-protein] dehydratase: AU38_01160.
4) But-2-enoyl-[acyl-carrier protein] <=> Butyryl-[acp]. Butyryl-[acp] + NAD+ <=> But-2-enoyl-[acyl-carrier protein] + NADH + H+ (R04429, EC 1.3.1.9). Catalysed by enoyl-[acyl-carrier protein] reductase I: AU38_06870. Alternatively: Butyryl-[acp] + NADP+ <=> But-2-enoyl-[acyl-carrier protein] + NADPH + H+ (R04430, EC 1.3.1.10). Catalysed by enoyl-[acyl-carrier protein] reductase I: AU38_06870.
5) Butyryl-[acp] + Malonyl-[acyl-carrier protein] <=> 3-Oxohexanoyl-[acp]. Butyryl-[acp] + Malonyl-[acyl-carrier protein] <=> 3-Oxohexanoyl-[acp] + CO2 + Acyl-carrier protein (R04952, EC 2.3.1.179, 2.3.1.41). Catalysed by 3-oxoacyl-[acyl-carrier-protein] synthase I: AU38_11940; 3-oxoacyl-[acyl-carrier-protein] synthase II: AU38_09585.
6) 3-Oxohexanoyl-[acp] <=> (3R)-3-Hydroxyhexanoyl-[acyl-carrier protein]. (3R)-3-Hydroxyhexanoyl-[acyl-carrier protein] + NADP+ <=> 3-Oxohexanoyl-[acp] + NADPH + H+ (R04953, EC 1.1.1.100). Catalysed by 3-oxoacyl-[acyl-carrier protein] reductase: fabG.
7) (3R)-3-Hydroxyhexanoyl-[acyl-carrier protein] <=> trans-Hex-2-enoyl-[acp]. (3R)-3-Hydroxyhexanoyl-[acyl-carrier protein] <=> trans-Hex-2-enoyl-[acp] + H2O (R04954, EC 4.2.1.59). Catalysed by 3-hydroxyacyl-[acyl-carrier protein] dehydratase / trans-2-decenoyl-[acyl-carrier protein] isomerase: AU38_04815; 3-hydroxyacyl-[acyl-carrier-protein] dehydratase: AU38_01160.
8) trans-Hex-2-enoyl-[acp] <=> Hexanoyl-[acp]. Hexanoyl-[acp] + NAD+ <=> trans-Hex-2-enoyl-[acp] + NADH + H+ (R04955, EC 1.3.1.9). Catalysed by enoyl-[acyl-carrier protein] reductase I: AU38_06870. Alternatively: Hexanoyl-[acp] + NADP+ <=> trans-Hex-2-enoyl-[acp] + NADPH + H+ (R04956, EC 1.3.1.10). Catalysed by enoyl-[acyl-carrier protein] reductase I: AU38_06870.
9) Hexanoyl-[acp] + Malonyl-[acyl-carrier protein] <=> 3-Oxooctanoyl-[acp]. Hexanoyl-[acp] + Malonyl-[acyl-carrier protein] <=> 3-Oxooctanoyl-[acp] + CO2 + Acyl-carrier protein (R04957, EC 2.3.1.179, 2.3.1.41). Catalysed by 3-oxoacyl-[acyl-carrier-protein] synthase I: AU38_11940; 3-oxoacyl-[acyl-carrier-protein] synthase II: AU38_09585.
10) 3-Oxooctanoyl-[acp] <=> (3R)-3-Hydroxyoctanoyl-[acyl-carrier protein]. (3R)-3-Hydroxyoctanoyl-[acyl-carrier protein] + NADP+ <=> 3-Oxooctanoyl-[acp] + NADPH + H+ (R04536, EC 1.1.1.100). Catalysed by 3-oxoacyl-[acyl-carrier protein] reductase: fabG.
11) (3R)-3-Hydroxyoctanoyl-[acyl-carrier protein] <=> trans-Oct-2-enoyl-[acp]. (3R)-3-Hydroxyoctanoyl-[acyl-carrier protein] <=> trans-Oct-2-enoyl-[acp] + H2O (R04537, EC 4.2.1.59). Catalysed by 3-hydroxyacyl-[acyl-carrier protein] dehydratase / trans-2-decenoyl-[acyl-carrier protein] isomerase: AU38_04815; 3-hydroxyacyl-[acyl-carrier-protein] dehydratase: AU38_01160.
12) trans-Oct-2-enoyl-[acp] <=> Octanoyl-[acp]. Octanoyl-[acp] + NAD+ <=> trans-Oct-2-enoyl-[acp] + NADH + H+ (R04958, EC 1.3.1.9). Catalysed by enoyl-[acyl-carrier protein] reductase I: AU38_06870. Alternatively: Octanoyl-[acp] + NADP+ <=> trans-Oct-2-enoyl-[acp] + NADPH + H+ (R04959, EC 1.3.1.10). Catalysed by enoyl-[acyl-carrier protein] reductase I: AU38_06870.
13) Octanoyl-[acp] + Malonyl-[acyl-carrier protein] <=> 3-Oxodecanoyl-[acp]. Octanoyl-[acp] + Malonyl-[acyl-carrier protein] <=> 3-Oxodecanoyl-[acp] + CO2 + Acyl-carrier protein (R04960, EC 2.3.1.179, 2.3.1.41). Catalysed by 3-oxoacyl-[acyl-carrier-protein] synthase I: AU38_11940; 3-oxoacyl-[acyl-carrier-protein] synthase II: AU38_09585.
14) 3-Oxodecanoyl-[acp] <=> (3R)-3-Hydroxydecanoyl-[acyl-carrier protein]. (3R)-3-Hydroxydecanoyl-[acyl-carrier protein] + NADP+ <=> 3-Oxodecanoyl-[acp] + NADPH (R04534, EC 1.1.1.100). Catalysed by 3-oxoacyl-[acyl-carrier protein] reductase: fabG.
15) (3R)-3-Hydroxydecanoyl-[acyl-carrier protein] <=> trans-Dec-2-enoyl-[acp]. (3R)-3-Hydroxydecanoyl-[acyl-carrier protein] <=> trans-Dec-2-enoyl-[acp] + H2O (R04535, EC 4.2.1.59). Catalysed by 3-hydroxyacyl-[acyl-carrier protein] dehydratase / trans-2-decenoyl-[acyl-carrier protein] isomerase: AU38_04815; 3-hydroxyacyl-[acyl-carrier-protein] dehydratase: AU38_01160.
16) trans-Dec-2-enoyl-[acp] <=> Decanoyl-[acp]. Decanoyl-[acp] + NAD+ <=> trans-Dec-2-enoyl-[acp] + NADH + H+ (R04961, EC 1.3.1.9). Catalysed by enoyl-[acyl-carrier protein] reductase I: AU38_06870. Alternatively: Decanoyl-[acp] + NADP+ <=> trans-Dec-2-enoyl-[acp] + NADPH + H+ (R04962, EC 1.3.1.10). Catalysed by enoyl-[acyl-carrier protein] reductase I: AU38_06870.
17) Decanoyl-[acp] + Malonyl-[acyl-carrier protein] <=> 3-Oxododecanoyl-[acp]. Decanoyl-[acp] + Malonyl-[acyl-carrier protein] <=> 3-Oxododecanoyl-[acp] + CO2 + Acyl-carrier protein (R04963, EC 2.3.1.179, 2.3.1.41). Catalysed by 3-oxoacyl-[acyl-carrier-protein] synthase I: AU38_11940; 3-oxoacyl-[acyl-carrier-protein] synthase II: AU38_09585.
18) 3-Oxododecanoyl-[acp] <=> (3R)-3-Hydroxydodecanoyl-[acyl-carrier protein]. (3R)-3-Hydroxydodecanoyl-[acyl-carrier protein] + NADP+ <=> 3-Oxododecanoyl-[acp] + NADPH + H+ (R04964, EC 1.1.1.100). Catalysed by 3-oxoacyl-[acyl-carrier protein] reductase: fabG.
19) (3R)-3-Hydroxydodecanoyl-[acyl-carrier protein] <=> trans-Dodec-2-enoyl-[acp]. (3R)-3-Hydroxydodecanoyl-[acyl-carrier protein] <=> trans-Dodec-2-enoyl-[acp] + H2O (R04965, EC 4.2.1.59). Catalysed by 3-hydroxyacyl-[acyl-carrier protein] dehydratase / trans-2-decenoyl-[acyl-carrier protein] isomerase: AU38_04815; 3-hydroxyacyl-[acyl-carrier-protein] dehydratase: AU38_01160.
20) trans-Dodec-2-enoyl-[acp] <=> Dodecanoyl-[acyl-carrier protein]. Dodecanoyl-[acyl-carrier protein] + NAD+ <=> trans-Dodec-2-enoyl-[acp] + NADH + H+ (R04724, EC 1.3.1.9). Catalysed by enoyl-[acyl-carrier protein] reductase I: AU38_06870. Alternatively: Dodecanoyl-[acyl-carrier protein] + NADP+ <=> trans-Dodec-2-enoyl-[acp] + NADPH + H+ (R04725, EC 1.3.1.10). Catalysed by enoyl-[acyl-carrier protein] reductase I: AU38_06870.
21) Dodecanoyl-[acyl-carrier protein] + Malonyl-[acyl-carrier protein] <=> 3-Oxotetradecanoyl-[acp]. Dodecanoyl-[acyl-carrier protein] + Malonyl-[acyl-carrier protein] <=> 3-Oxotetradecanoyl-[acp] + CO2 + Acyl-carrier protein (R04726, EC 2.3.1.179, 2.3.1.41). Catalysed by 3-oxoacyl-[acyl-carrier-protein] synthase I: AU38_11940; 3-oxoacyl-[acyl-carrier-protein] synthase II: AU38_09585.
22) 3-Oxotetradecanoyl-[acp] <=> (3R)-3-Hydroxytetradecanoyl-[acyl-carrier protein]. (3R)-3-Hydroxytetradecanoyl-[acyl-carrier protein] + NADP+ <=> 3-Oxotetradecanoyl-[acp] + NADPH + H+ (R04566, EC 1.1.1.100). Catalysed by 3-oxoacyl-[acyl-carrier protein] reductase: fabG.
23) (3R)-3-Hydroxytetradecanoyl-[acyl-carrier protein] <=> trans-Tetradec-2-enoyl-[acp]. (3R)-3-Hydroxytetradecanoyl-[acyl-carrier protein] <=> trans-Tetradec-2-enoyl-[acp] + H2O (R04568, EC 4.2.1.59). Catalysed by 3-hydroxyacyl-[acyl-carrier protein] dehydratase / trans-2-decenoyl-[acyl-carrier protein] isomerase: AU38_04815; 3-hydroxyacyl-[acyl-carrier-protein] dehydratase: AU38_01160.
24) trans-Tetradec-2-enoyl-[acp] <=> Tetradecanoyl-[acp]. Tetradecanoyl-[acp] + NAD+ <=> trans-Tetradec-2-enoyl-[acp] + NADH + H+ (R04966, EC 1.3.1.9). Catalysed by enoyl-[acyl-carrier protein] reductase I: AU38_06870. Alternatively: Tetradecanoyl-[acp] + NADP+ <=> trans-Tetradec-2-enoyl-[acp] + NADPH + H+ (R04967, EC 1.3.1.10). Catalysed by enoyl-[acyl-carrier protein] reductase I: AU38_06870.
25) Tetradecanoyl-[acp] + Malonyl-[acyl-carrier protein] <=> 3-Oxohexadecanoyl-[acp]. Tetradecanoyl-[acp] + Malonyl-[acyl-carrier protein] <=> 3-Oxohexadecanoyl-[acp] + CO2 + Acyl-carrier protein (R04968, EC 2.3.1.179, 2.3.1.41). Catalysed by 3-oxoacyl-[acyl-carrier-protein] synthase I: AU38_11940; 3-oxoacyl-[acyl-carrier-protein] synthase II: AU38_09585.
26) 3-Oxohexadecanoyl-[acp] <=> (3R)-3-Hydroxypalmitoyl-[acyl-carrier protein]. (3R)-3-Hydroxypalmitoyl-[acyl-carrier protein] + NADP+ <=> 3-Oxohexadecanoyl-[acp] + NADPH + H+ (R04543, EC 1.1.1.100). Catalysed by 3-oxoacyl-[acyl-carrier protein] reductase: fabG.
27) (3R)-3-Hydroxypalmitoyl-[acyl-carrier protein] <=> trans-Hexadec-2-enoyl-[acp]. (3R)-3-Hydroxypalmitoyl-[acyl-carrier protein] <=> trans-Hexadec-2-enoyl-[acp] + H2O (R04544, EC 4.2.1.59). Catalysed by 3-hydroxyacyl-[acyl-carrier protein] dehydratase / trans-2-decenoyl-[acyl-carrier protein] isomerase: AU38_04815; 3-hydroxyacyl-[acyl-carrier-protein] dehydratase: AU38_01160.
28) trans-Hexadec-2-enoyl-[acp] <=> Hexadecanoyl-[acp]. Hexadecanoyl-[acp] + NAD+ <=> trans-Hexadec-2-enoyl-[acp] + NADH + H+ (R04969, EC 1.3.1.9). Catalysed by enoyl-[acyl-carrier protein] reductase I: AU38_06870. Alternatively: Hexadecanoyl-[acp] + NADP+ <=> trans-Hexadec-2-enoyl-[acp] + NADPH + H+ (R04970, EC 1.3.1.10). Catalysed by enoyl-[acyl-carrier protein] reductase I: AU38_06870.

beta-Oxidation (module M00087, complete in this genome):
1) Palmitoyl-CoA <=> trans-Hexadec-2-enoyl-CoA. Palmitoyl-CoA + FAD <=> trans-Hexadec-2-enoyl-CoA + FADH2 (R01279, EC 1.3.8.7, 1.3.99.-). Catalysed by acyl-CoA dehydrogenase: AU38_04170; acyl-CoA dehydrogenase: fadE (AU38_01485).
2) trans-Hexadec-2-enoyl-CoA <=> (S)-3-Hydroxyhexadecanoyl-CoA. (S)-3-Hydroxyhexadecanoyl-CoA <=> trans-Hexadec-2-enoyl-CoA + H2O (R04738, EC 4.2.1.17). Catalysed by 3-hydroxyacyl-CoA dehydrogenase / enoyl-CoA hydratase / 3-hydroxybutyryl-CoA epimerase: fadJ (AU38_11990); 3-hydroxyacyl-CoA dehydrogenase / enoyl-CoA hydratase / 3-hydroxybutyryl-CoA epimerase / enoyl-CoA isomerase: fadB (AU38_19525).
3) (S)-3-Hydroxyhexadecanoyl-CoA <=> 3-Oxopalmitoyl-CoA. (S)-3-Hydroxyhexadecanoyl-CoA + NAD+ <=> 3-Oxopalmitoyl-CoA + NADH + H+ (R04737, EC 1.1.1.35). Catalysed by 3-hydroxyacyl-CoA dehydrogenase / enoyl-CoA hydratase / 3-hydroxybutyryl-CoA epimerase: fadJ; 3-hydroxyacyl-CoA dehydrogenase / enoyl-CoA hydratase / 3-hydroxybutyryl-CoA epimerase / enoyl-CoA isomerase: fadB.
4) 3-Oxopalmitoyl-CoA <=> Tetradecanoyl-CoA + Acetyl-CoA. Tetradecanoyl-CoA + Acetyl-CoA <=> CoA + 3-Oxopalmitoyl-CoA (R03991, EC 2.3.1.16). Catalysed by acetyl-CoA acyltransferase: fadI (AU38_11995), fadA (AU38_19520).
5) Tetradecanoyl-CoA <=> trans-Tetradec-2-enoyl-CoA. Tetradecanoyl-CoA + FAD <=> trans-Tetradec-2-enoyl-CoA + FADH2 (R03990, EC 1.3.8.7, 1.3.99.-). Catalysed by acyl-CoA dehydrogenase: AU38_04170; acyl-CoA dehydrogenase: fadE.
6) trans-Tetradec-2-enoyl-CoA <=> (S)-3-Hydroxytetradecanoyl-CoA. (S)-3-Hydroxytetradecanoyl-CoA <=> trans-Tetradec-2-enoyl-CoA + H2O (R04740, EC 4.2.1.17). Catalysed by 3-hydroxyacyl-CoA dehydrogenase / enoyl-CoA hydratase / 3-hydroxybutyryl-CoA epimerase: fadJ; 3-hydroxyacyl-CoA dehydrogenase / enoyl-CoA hydratase / 3-hydroxybutyryl-CoA epimerase / enoyl-CoA isomerase: fadB.
7) (S)-3-Hydroxytetradecanoyl-CoA <=> 3-Oxotetradecanoyl-CoA. (S)-3-Hydroxytetradecanoyl-CoA + NAD+ <=> 3-Oxotetradecanoyl-CoA + NADH (R04739, EC 1.1.1.35). Catalysed by 3-hydroxyacyl-CoA dehydrogenase / enoyl-CoA hydratase / 3-hydroxybutyryl-CoA epimerase: fadJ; 3-hydroxyacyl-CoA dehydrogenase / enoyl-CoA hydratase / 3-hydroxybutyryl-CoA epimerase / enoyl-CoA isomerase: fadB.
8) 3-Oxotetradecanoyl-CoA <=> Lauroyl-CoA + Acetyl-CoA. Lauroyl-CoA + Acetyl-CoA <=> CoA + 3-Oxotetradecanoyl-CoA (R03858, EC 2.3.1.16). Catalysed by acetyl-CoA acyltransferase: fadI, fadA.
9) Lauroyl-CoA <=> 2-trans-Dodecenoyl-CoA. Lauroyl-CoA + FAD <=> 2-trans-Dodecenoyl-CoA + FADH2 (R03857, EC 1.3.8.7, 1.3.99.-). Catalysed by acyl-CoA dehydrogenase: AU38_04170; acyl-CoA dehydrogenase: fadE.
10) 2-trans-Dodecenoyl-CoA <=> (S)-3-Hydroxydodecanoyl-CoA. (S)-3-Hydroxydodecanoyl-CoA <=> 2-trans-Dodecenoyl-CoA + H2O (R04170, EC 4.2.1.17). Catalysed by 3-hydroxyacyl-CoA dehydrogenase / enoyl-CoA hydratase / 3-hydroxybutyryl-CoA epimerase: fadJ; 3-hydroxyacyl-CoA dehydrogenase / enoyl-CoA hydratase / 3-hydroxybutyryl-CoA epimerase / enoyl-CoA isomerase: fadB.
11) (S)-3-Hydroxydodecanoyl-CoA <=> 3-Oxododecanoyl-CoA. (S)-3-Hydroxydodecanoyl-CoA + NAD+ <=> 3-Oxododecanoyl-CoA + NADH + H+ (R04741, EC 1.1.1.35). Catalysed by 3-hydroxyacyl-CoA dehydrogenase / enoyl-CoA hydratase / 3-hydroxybutyryl-CoA epimerase: fadJ; 3-hydroxyacyl-CoA dehydrogenase / enoyl-CoA hydratase / 3-hydroxybutyryl-CoA epimerase / enoyl-CoA isomerase: fadB.
12) 3-Oxododecanoyl-CoA <=> Decanoyl-CoA + Acetyl-CoA. Decanoyl-CoA + Acetyl-CoA <=> CoA + 3-Oxododecanoyl-CoA (R04742, EC 2.3.1.16). Catalysed by acetyl-CoA acyltransferase: fadI, fadA.
13) Decanoyl-CoA <=> trans-Dec-2-enoyl-CoA. Decanoyl-CoA + FAD <=> trans-Dec-2-enoyl-CoA + FADH2 (R04754, EC 1.3.8.7, 1.3.99.-). Catalysed by acyl-CoA dehydrogenase: AU38_04170; acyl-CoA dehydrogenase: fadE.
14) trans-Dec-2-enoyl-CoA <=> (S)-Hydroxydecanoyl-CoA. (S)-Hydroxydecanoyl-CoA <=> trans-Dec-2-enoyl-CoA + H2O (R04744, EC 4.2.1.17). Catalysed by 3-hydroxyacyl-CoA dehydrogenase / enoyl-CoA hydratase / 3-hydroxybutyryl-CoA epimerase: fadJ; 3-hydroxyacyl-CoA dehydrogenase / enoyl-CoA hydratase / 3-hydroxybutyryl-CoA epimerase / enoyl-CoA isomerase: fadB.
15) (S)-Hydroxydecanoyl-CoA <=> 3-Oxodecanoyl-CoA. Reaction R04743. No gene is listed for this step.
16) 3-Oxodecanoyl-CoA <=> Octanoyl-CoA + Acetyl-CoA. Octanoyl-CoA + Acetyl-CoA <=> CoA + 3-Oxodecanoyl-CoA (R03778, EC 2.3.1.16). Catalysed by acetyl-CoA acyltransferase: fadI, fadA.
17) Octanoyl-CoA <=> trans-Oct-2-enoyl-CoA. Octanoyl-CoA + FAD <=> trans-Oct-2-enoyl-CoA + FADH2 (R03777, EC 1.3.8.7, 1.3.99.-). Catalysed by acyl-CoA dehydrogenase: AU38_04170; acyl-CoA dehydrogenase: fadE.
18) trans-Oct-2-enoyl-CoA <=> (S)-3-Hydroxyoctanoyl-CoA. (S)-3-Hydroxyoctanoyl-CoA <=> trans-Oct-2-enoyl-CoA + H2O (R04746, EC 4.2.1.17). Catalysed by 3-hydroxyacyl-CoA dehydrogenase / enoyl-CoA hydratase / 3-hydroxybutyryl-CoA epimerase: fadJ; 3-hydroxyacyl-CoA dehydrogenase / enoyl-CoA hydratase / 3-hydroxybutyryl-CoA epimerase / enoyl-CoA isomerase: fadB.
19) (S)-3-Hydroxyoctanoyl-CoA <=> 3-Oxooctanoyl-CoA. (S)-3-Hydroxyoctanoyl-CoA + NAD+ <=> 3-Oxooctanoyl-CoA + NADH + H+ (R04745, EC 1.1.1.35). Catalysed by 3-hydroxyacyl-CoA dehydrogenase / enoyl-CoA hydratase / 3-hydroxybutyryl-CoA epimerase: fadJ; 3-hydroxyacyl-CoA dehydrogenase / enoyl-CoA hydratase / 3-hydroxybutyryl-CoA epimerase / enoyl-CoA isomerase: fadB.
20) 3-Oxooctanoyl-CoA <=> Hexanoyl-CoA + Acetyl-CoA. Hexanoyl-CoA + Acetyl-CoA <=> CoA + 3-Oxooctanoyl-CoA (R04747, EC 2.3.1.16). Catalysed by acetyl-CoA acyltransferase: fadI, fadA.
21) Hexanoyl-CoA <=> trans-Hex-2-enoyl-CoA. Hexanoyl-CoA + FAD <=> trans-Hex-2-enoyl-CoA + FADH2 (R04751, EC 1.3.8.7, 1.3.99.-). Catalysed by acyl-CoA dehydrogenase: AU38_04170; acyl-CoA dehydrogenase: fadE.
22) trans-Hex-2-enoyl-CoA <=> (S)-Hydroxyhexanoyl-CoA. (S)-Hydroxyhexanoyl-CoA <=> trans-Hex-2-enoyl-CoA + H2O (R04749, EC 4.2.1.17). Catalysed by 3-hydroxyacyl-CoA dehydrogenase / enoyl-CoA hydratase / 3-hydroxybutyryl-CoA epimerase: fadJ; 3-hydroxyacyl-CoA dehydrogenase / enoyl-CoA hydratase / 3-hydroxybutyryl-CoA epimerase / enoyl-CoA isomerase: fadB.
23) (S)-Hydroxyhexanoyl-CoA <=> 3-Oxohexanoyl-CoA. (S)-Hydroxyhexanoyl-CoA + NAD+ <=> 3-Oxohexanoyl-CoA + NADH + H+ (R04748, EC 1.1.1.35). Catalysed by 3-hydroxyacyl-CoA dehydrogenase / enoyl-CoA hydratase / 3-hydroxybutyryl-CoA epimerase: fadJ; 3-hydroxyacyl-CoA dehydrogenase / enoyl-CoA hydratase / 3-hydroxybutyryl-CoA epimerase / enoyl-CoA isomerase: fadB.
24) 3-Oxohexanoyl-CoA <=> Butanoyl-CoA + Acetyl-CoA. Acetyl-CoA + Butanoyl-CoA <=> CoA + 3-Oxohexanoyl-CoA (R01177, EC 2.3.1.16, 2.3.1.9). Catalysed by acetyl-CoA C-acetyltransferase: AU38_14540; acetyl-CoA acyltransferase: fadI, fadA.
25) Butanoyl-CoA <=> Crotonoyl-CoA. Butanoyl-CoA + FAD <=> FADH2 + Crotonoyl-CoA (R01175, EC 1.3.8.7, 1.3.99.-). Catalysed by acyl-CoA dehydrogenase: AU38_04170; acyl-CoA dehydrogenase: fadE.
26) Crotonoyl-CoA <=> (S)-3-Hydroxybutanoyl-CoA. (S)-3-Hydroxybutanoyl-CoA <=> Crotonoyl-CoA + H2O (R03026, EC 4.2.1.17). Catalysed by 3-hydroxyacyl-CoA dehydrogenase / enoyl-CoA hydratase / 3-hydroxybutyryl-CoA epimerase: fadJ; 3-hydroxyacyl-CoA dehydrogenase / enoyl-CoA hydratase / 3-hydroxybutyryl-CoA epimerase / enoyl-CoA isomerase: fadB.
27) (S)-3-Hydroxybutanoyl-CoA <=> Acetoacetyl-CoA. (S)-3-Hydroxybutanoyl-CoA + NAD+ <=> Acetoacetyl-CoA + NADH + H+ (R01975, EC 1.1.1.35). Catalysed by 3-hydroxyacyl-CoA dehydrogenase / enoyl-CoA hydratase / 3-hydroxybutyryl-CoA epimerase: fadJ; 3-hydroxyacyl-CoA dehydrogenase / enoyl-CoA hydratase / 3-hydroxybutyryl-CoA epimerase / enoyl-CoA isomerase: fadB.
28) Acetoacetyl-CoA <=> Acetyl-CoA. 2 Acetyl-CoA <=> CoA + Acetoacetyl-CoA (R00238, EC 2.3.1.16, 2.3.1.9). Catalysed by acetyl-CoA C-acetyltransferase: AU38_14540; acetyl-CoA acyltransferase: fadI, fadA.

Tetrahydrofolate biosynthesis, GTP => THF (module M00126, complete in this genome):
1) GTP <=> Formamidopyrimidine nucleoside triphosphate. GTP + H2O <=> Formamidopyrimidine nucleoside triphosphate (R00428, EC 3.5.4.16). Catalysed by GTP cyclohydrolase IA: folE (AU38_11050).
2) Formamidopyrimidine nucleoside triphosphate <=> 2,5-Diaminopyrimidine nucleoside triphosphate. Formamidopyrimidine nucleoside triphosphate + H2O <=> 2,5-Diaminopyrimidine nucleoside triphosphate + Formate (R05046, EC 3.5.4.16). Catalysed by GTP cyclohydrolase IA: folE.
3) 2,5-Diaminopyrimidine nucleoside triphosphate <=> 2,5-Diamino-6-(5'-triphosphoryl-3',4'-trihydroxy-2'-oxopentyl)-amino-4-oxopyrimidine (R05048, EC 3.5.4.16). Catalysed by GTP cyclohydrolase IA: folE.
4) 2,5-Diamino-6-(5'-triphosphoryl-3',4'-trihydroxy-2'-oxopentyl)-amino-4-oxopyrimidine <=> 7,8-Dihydroneopterin 3'-triphosphate. 7,8-Dihydroneopterin 3'-triphosphate + H2O <=> 2,5-Diamino-6-(5'-triphosphoryl-3',4'-trihydroxy-2'-oxopentyl)-amino-4-oxopyrimidine (R04639, EC 3.5.4.16). Catalysed by GTP cyclohydrolase IA: folE.
5) 7,8-Dihydroneopterin 3'-triphosphate <=> Dihydroneopterin phosphate. 7,8-Dihydroneopterin 3'-triphosphate + H2O <=> Dihydroneopterin phosphate + Diphosphate (R04638, EC 3.6.1.67). Catalysed by dihydroneopterin triphosphate diphosphatase: nudB (AU38_05710).
6) Dihydroneopterin phosphate <=> 7,8-Dihydroneopterin. Reaction R04621. No gene is listed for this step.
7) 7,8-Dihydroneopterin <=> 6-(Hydroxymethyl)-7,8-dihydropterin. 7,8-Dihydroneopterin <=> Glycolaldehyde + 6-(Hydroxymethyl)-7,8-dihydropterin (R03504, EC 4.1.2.25). Catalysed by 7,8-dihydroneopterin aldolase/epimerase/oxygenase: folB (AU38_15510).
8) 6-(Hydroxymethyl)-7,8-dihydropterin <=> 6-Hydroxymethyl-7,8-dihydropterin diphosphate. ATP + 6-(Hydroxymethyl)-7,8-dihydropterin <=> AMP + 6-Hydroxymethyl-7,8-dihydropterin diphosphate (R03503, EC 2.7.6.3). Catalysed by 2-amino-4-hydroxy-6-hydroxymethyldihydropteridine diphosphokinase: AU38_00935.
9) From the product of step 7: 6-(Hydroxymethyl)-7,8-dihydropterin <=> Dihydropteroate. 6-(Hydroxymethyl)-7,8-dihydropterin + 4-Aminobenzoate <=> Dihydropteroate + H2O (R03066, EC 2.5.1.15). Catalysed by dihydropteroate synthase: folP (AU38_15935).
10) From the product of step 8: 6-Hydroxymethyl-7,8-dihydropterin diphosphate <=> Dihydropteroate. 6-Hydroxymethyl-7,8-dihydropterin diphosphate + 4-Aminobenzoate <=> Diphosphate + Dihydropteroate (R03067, EC 2.5.1.15). Catalysed by dihydropteroate synthase: folP.
11) Dihydropteroate <=> Dihydrofolate. ATP + Dihydropteroate + L-Glutamate <=> ADP + Orthophosphate + Dihydrofolate (R02237, EC 6.3.2.12, 6.3.2.17). Catalysed by dihydrofolate synthase / folylpolyglutamate synthase: AU38_11875.
12) Dihydrofolate <=> Tetrahydrofolate. Tetrahydrofolate + NAD+ <=> Dihydrofolate + NADH + H+ (R00936, EC 1.5.1.3). Catalysed by dihydrofolate reductase: folA (AU38_00435). Alternatively: Tetrahydrofolate + NADP+ <=> Dihydrofolate + NADPH + H+ (R00939, EC 1.5.1.3). Catalysed by dihydrofolate reductase: folA.

De novo purine biosynthesis, PRPP + glutamine => IMP (module M00048, complete in this genome):
1) 5-Phospho-alpha-D-ribose 1-diphosphate + L-Glutamine <=> 5-Phosphoribosylamine. 5-Phosphoribosylamine + Diphosphate + L-Glutamate <=> L-Glutamine + 5-Phospho-alpha-D-ribose 1-diphosphate + H2O (R01072, EC 2.4.2.14). Catalysed by amidophosphoribosyltransferase: AU38_11855.
2) 5-Phosphoribosylamine <=> 5'-Phosphoribosylglycinamide. ATP + 5-Phosphoribosylamine + Glycine <=> ADP + Orthophosphate + 5'-Phosphoribosylglycinamide (R04144, EC 6.3.4.13). Catalysed by phosphoribosylamine---glycine ligase: AU38_20495.
3) 5'-Phosphoribosylglycinamide <=> 5'-Phosphoribosyl-N-formylglycinamide. 10-Formyltetrahydrofolate + 5'-Phosphoribosylglycinamide <=> Tetrahydrofolate + 5'-Phosphoribosyl-N-formylglycinamide (R04325, EC 2.1.2.2). Catalysed by phosphoribosylglycinamide formyltransferase 1: purN (AU38_12585). Alternatively: Formate + ATP + 5'-Phosphoribosylglycinamide <=> ADP + Orthophosphate + 5'-Phosphoribosyl-N-formylglycinamide (R06974, EC 6.3.1.21). Catalysed by phosphoribosylglycinamide formyltransferase 2: AU38_05800.
4) 5'-Phosphoribosyl-N-formylglycinamide <=> 2-(Formamido)-N1-(5'-phosphoribosyl)acetamidine. ATP + 5'-Phosphoribosyl-N-formylglycinamide + L-Glutamine + H2O <=> ADP + Orthophosphate + 2-(Formamido)-N1-(5'-phosphoribosyl)acetamidine + L-Glutamate (R04463, EC 6.3.5.3). Catalysed by phosphoribosylformylglycinamidine synthase: AU38_12895.
5) 2-(Formamido)-N1-(5'-phosphoribosyl)acetamidine <=> Aminoimidazole ribotide. ATP + 2-(Formamido)-N1-(5'-phosphoribosyl)acetamidine <=> ADP + Orthophosphate + Aminoimidazole ribotide (R04208, EC 6.3.3.1). Catalysed by phosphoribosylformylglycinamidine cyclo-ligase: AU38_12580.
6) Aminoimidazole ribotide <=> 5-Carboxyamino-1-(5-phospho-D-ribosyl)imidazole. ATP + Aminoimidazole ribotide + HCO3- <=> ADP + Orthophosphate + 5-Carboxyamino-1-(5-phospho-D-ribosyl)imidazole (R07404, EC 6.3.4.18). Catalysed by 5-(carboxyamino)imidazole ribonucleotide synthase: AU38_02620.
7) 5-Carboxyamino-1-(5-phospho-D-ribosyl)imidazole <=> 1-(5-Phospho-D-ribosyl)-5-amino-4-imidazolecarboxylate (R07405, EC 5.4.99.18). Catalysed by 5-(carboxyamino)imidazole ribonucleotide mutase: purE (AU38_02625).
8) 1-(5-Phospho-D-ribosyl)-5-amino-4-imidazolecarboxylate <=> 1-(5'-Phosphoribosyl)-5-amino-4-(N-succinocarboxamide)-imidazole. ATP + 1-(5-Phospho-D-ribosyl)-5-amino-4-imidazolecarboxylate + L-Aspartate <=> ADP + Orthophosphate + 1-(5'-Phosphoribosyl)-5-amino-4-(N-succinocarboxamide)-imidazole (R04591, EC 6.3.2.6). Catalysed by phosphoribosylaminoimidazole-succinocarboxamide synthase: AU38_12510.
9) 1-(5'-Phosphoribosyl)-5-amino-4-(N-succinocarboxamide)-imidazole <=> 1-(5'-Phosphoribosyl)-5-amino-4-imidazolecarboxamide. 1-(5'-Phosphoribosyl)-5-amino-4-(N-succinocarboxamide)-imidazole <=> Fumarate + 1-(5'-Phosphoribosyl)-5-amino-4-imidazolecarboxamide (R04559, EC 4.3.2.2). Catalysed by adenylosuccinate lyase: AU38_09410.
10) 1-(5'-Phosphoribosyl)-5-amino-4-imidazolecarboxamide <=> 1-(5'-Phosphoribosyl)-5-formamido-4-imidazolecarboxamide. 10-Formyltetrahydrofolate + 1-(5'-Phosphoribosyl)-5-amino-4-imidazolecarboxamide <=> Tetrahydrofolate + 1-(5'-Phosphoribosyl)-5-formamido-4-imidazolecarboxamide (R04560, EC 2.1.2.3). Catalysed by phosphoribosylaminoimidazolecarboxamide formyltransferase / IMP cyclohydrolase: purH (AU38_20500).
11) 1-(5'-Phosphoribosyl)-5-formamido-4-imidazolecarboxamide <=> IMP. IMP + H2O <=> 1-(5'-Phosphoribosyl)-5-formamido-4-imidazolecarboxamide (R01127, EC 3.5.4.10). Catalysed by phosphoribosylaminoimidazolecarboxamide formyltransferase / IMP cyclohydrolase: purH.

Pentose phosphate pathway (Pentose phosphate cycle) (module M00004, complete in this genome):
1) beta-D-Glucose 6-phosphate <=> D-Glucono-1,5-lactone 6-phosphate. beta-D-Glucose 6-phosphate + NADP+ <=> D-Glucono-1,5-lactone 6-phosphate + NADPH + H+ (R02736, EC 1.1.1.363, 1.1.1.49). Catalysed by glucose-6-phosphate 1-dehydrogenase: AU38_05780. Alternatively: beta-D-Glucose 6-phosphate + NAD+ <=> D-Glucono-1,5-lactone 6-phosphate + NADH + H+ (R10907, EC 1.1.1.363). Catalysed by glucose-6-phosphate 1-dehydrogenase: AU38_05780.
2) D-Glucono-1,5-lactone 6-phosphate <=> 6-Phospho-D-gluconate. D-Glucono-1,5-lactone 6-phosphate + H2O <=> 6-Phospho-D-gluconate (R02035, EC 3.1.1.31). Catalysed by 6-phosphogluconolactonase: AU38_03800.
3) 6-Phospho-D-gluconate <=> D-Ribulose 5-phosphate. 6-Phospho-D-gluconate + NADP+ <=> D-Ribulose 5-phosphate + CO2 + NADPH + H+ (R01528, EC 1.1.1.44). Catalysed by 6-phosphogluconate dehydrogenase: AU38_10495. Alternatively: 6-Phospho-D-gluconate + NAD+ <=> D-Ribulose 5-phosphate + CO2 + NADH + H+ (R10221, EC 1.1.1.343). Catalysed by 6-phosphogluconate dehydrogenase: AU38_10495.
4) D-Ribulose 5-phosphate <=> D-Xylulose 5-phosphate (R01529, EC 5.1.3.1). Catalysed by ribulose-phosphate 3-epimerase: AU38_16885, AU38_20005.
5) From the product of step 3: D-Ribulose 5-phosphate <=> D-Ribose 5-phosphate. D-Ribose 5-phosphate <=> D-Ribulose 5-phosphate (R01056, EC 5.3.1.6). Catalysed by ribose 5-phosphate isomerase A: AU38_14770.
6) D-Ribose 5-phosphate + D-Xylulose 5-phosphate <=> Sedoheptulose 7-phosphate + D-Glyceraldehyde 3-phosphate. Sedoheptulose 7-phosphate + D-Glyceraldehyde 3-phosphate <=> D-Ribose 5-phosphate + D-Xylulose 5-phosphate (R01641, EC 2.2.1.1). Catalysed by transketolase: AU38_11740, AU38_11745, AU38_12445, AU38_14835.
7) Sedoheptulose 7-phosphate + D-Glyceraldehyde 3-phosphate <=> D-Erythrose 4-phosphate + D-Fructose 6-phosphate (R08575, EC 2.2.1.2). Catalysed by transaldolase: AU38_00025, AU38_12440.
8) D-Erythrose 4-phosphate + D-Xylulose 5-phosphate <=> D-Fructose 6-phosphate + D-Glyceraldehyde 3-phosphate. D-Fructose 6-phosphate + D-Glyceraldehyde 3-phosphate <=> D-Erythrose 4-phosphate + D-Xylulose 5-phosphate (R01067, EC 2.2.1.1). Catalysed by transketolase: AU38_11740, AU38_11745, AU38_12445, AU38_14835.
9) D-Fructose 6-phosphate <=> alpha-D-Glucose 6-phosphate. alpha-D-Glucose 6-phosphate <=> D-Fructose 6-phosphate (R13199, EC 5.3.1.9). Catalysed by glucose-6-phosphate isomerase: pgi (AU38_20635).
10) alpha-D-Glucose 6-phosphate <=> beta-D-Glucose 6-phosphate (R02739, EC 5.1.3.15, 5.3.1.9). Catalysed by glucose-6-phosphate 1-epimerase: AU38_09135; glucose-6-phosphate isomerase: pgi.

Citrate cycle (TCA cycle, Krebs cycle) (module M00009, complete in this genome):
1) Acetyl-CoA + Oxaloacetate <=> Citrate. Citrate + CoA <=> Acetyl-CoA + H2O + Oxaloacetate (R00351, EC 2.3.3.1, 2.3.3.5). Catalysed by citrate synthase: gltA (AU38_03510); 2-methylcitrate synthase: AU38_01780.
